GCA_000742135.1 (dienerlab/2026_strain_course): oleate biosynthesis III (cyanobacteria)
Organism: an organism or community that the file does not name
34 reactions and 4 genes.

reaction | equation | compartment | EC | gene rule | PMID
Acyl-CoA:2-acyl-sn-glycerol-3-phosphate O-acyltransferase | Acyl-CoA + 2-Acyl-sn-glycerol 3-phosphate => H+ + CoA + 1,2-diacyl-sn-glycerol 3-phosphate | cytosol | 2.3.1.51 | KN046818_1_3123 or KN046818_1_4661 | -
Acyl-CoA:sn-glycerol-3-phosphate 2-O-acyltransferase | Glycerol-3-phosphate + Acyl-CoA => CoA + 2-Acyl-sn-glycerol 3-phosphate | cytosol | 2.3.1.15 | KN046818_1_3095 or KN046818_1_313 | -
1-tetradecanoyl-sn-glycerol 3-phosphate O-acyltransferase (n-C12:0) | H+ + Dodecanoyl-ACP + 1-dodecanoyl-sn-glycerol 3-phosphate => ACP + 1,2-didodecanoyl-sn-glycerol 3-phosphate | cytosol | 2.3.1.51 | KN046818_1_3123 or KN046818_1_4661 | -
1-tetradecanoyl-sn-glycerol 3-phosphate O-acyltransferase (n-C14:0) | H+ + Myristoyl-ACP + 1-tetradecanoyl-sn-glycerol 3-phosphate <=> ACP + 1,2-ditetradecanoyl-sn-glycerol 3-phosphate | cytosol | 2.3.1.51 | KN046818_1_3123 or KN046818_1_4661 | -
glycerol-3-phosphate acyltransferase (C14:0) | Glycerol-3-phosphate + Myristoyl-ACP <=> ACP + 1-tetradecanoyl-sn-glycerol 3-phosphate | cytosol | 2.3.1.15 | KN046818_1_3095 or KN046818_1_313 | -
myristoyl-1-acylglycerol-3-phosphate O-acyltransferase | H+ + Myristoyl-CoA + 1-tetradecanoyl-sn-glycerol 3-phosphate => CoA + 1,2-ditetradecanoyl-sn-glycerol 3-phosphate | cytosol | 2.3.1.51 | KN046818_1_3123 or KN046818_1_4661 | -
1-tetradec-7-enoyl-sn-glycerol 3-phosphate O-acyltransferase (n-C14:1) | Tetradecenoyl-ACP + 1-tetradec-7-enoyl-sn-glycerol 3-phosphate => ACP + 1,2-ditetradec-7-enoyl-sn-glycerol 3-phosphate | cytosol | 2.3.1.51 | KN046818_1_3123 or KN046818_1_4661 | -
1-hexadecanoyl-sn-glycerol 3-phosphate O-acyltransferase (n-C16:0) | Palmitoyl-ACP + 1-hexadecanoyl-sn-glycerol 3-phosphate => ACP + 1,2-dihexadecanoyl-sn-glycerol 3-phosphate | cytosol | 2.3.1.51 | KN046818_1_3123 or KN046818_1_4661 | -
1-hexadec-7-enoyl-sn-glycerol 3-phosphate O-acyltransferase (n-C16:1) | Hexadecenoyl-ACP + 1-hexadec-9-enoyl-sn-glycerol 3-phosphate => ACP + 1,2-dihexadec-9-enoyl-sn-glycerol 3-phosphate | cytosol | 2.3.1.51 | KN046818_1_3123 or KN046818_1_4661 | -
1-octadecanoyl-sn-glycerol 3-phosphate O-acyltransferase (n-C18:0) | H+ + Octadecanoyl-ACP + 1-octadecanoyl-sn-glycerol 3-phosphate => ACP + 1,2-dioctadecanoyl-sn-glycerol 3-phosphate | cytosol | 2.3.1.51 | KN046818_1_3123 or KN046818_1_4661 | -
1-octadec-7-enoyl-sn-glycerol 3-phosphate O-acyltransferase (n-C18:1) | Octadecenoyl-ACP + 1-octadec-11-enoyl-sn-glycerol 3-phosphate => ACP + 1,2-dioctadec-11-enoyl-sn-glycerol 3-phosphate | cytosol | 2.3.1.51 | KN046818_1_3123 or KN046818_1_4661 | -
glycerol-3-phosphate acyltransferase (C12:0) | Glycerol-3-phosphate + Dodecanoyl-ACP => ACP + 1-dodecanoyl-sn-glycerol 3-phosphate | cytosol | 2.3.1.15 | KN046818_1_3095 or KN046818_1_313 | -
glycerol-3-phosphate acyltransferase (C14:1) | H+ + Glycerol-3-phosphate + Tetradecenoyl-ACP => ACP + 1-tetradec-7-enoyl-sn-glycerol 3-phosphate | cytosol | 2.3.1.15 | KN046818_1_3095 or KN046818_1_313 | -
glycerol-3-phosphate acyltransferase (C16:0) | H+ + Glycerol-3-phosphate + Palmitoyl-ACP => ACP + 1-hexadecanoyl-sn-glycerol 3-phosphate | cytosol | 2.3.1.15 | KN046818_1_3095 or KN046818_1_313 | -
glycerol-3-phosphate: acyl-coa acyltransferase (16:0) | CoA + 1-hexadecanoyl-sn-glycerol 3-phosphate => H+ + Glycerol-3-phosphate + Palmitoyl-CoA | cytosol | 2.3.1.15 | KN046818_1_3095 or KN046818_1_313 | -
glycerol-3-phosphate acyltransferase (C16:1) | H+ + Glycerol-3-phosphate + Hexadecenoyl-ACP => ACP + 1-hexadec-9-enoyl-sn-glycerol 3-phosphate | cytosol | 2.3.1.15 | KN046818_1_3095 or KN046818_1_313 | -
glycerol-3-phosphate acyltransferase (C18:0) | Glycerol-3-phosphate + Octadecanoyl-ACP => ACP + 1-octadecanoyl-sn-glycerol 3-phosphate | cytosol | 2.3.1.15 | KN046818_1_3095 or KN046818_1_313 | -
stearoyl-1-acylglycerol-3-phosphate O-acyltransferase | H+ + strcoa + 1-octadecanoyl-sn-glycerol 3-phosphate => CoA + 1,2-dioctadecanoyl-sn-glycerol 3-phosphate | cytosol | 2.3.1.51 | KN046818_1_3123 or KN046818_1_4661 | -
glycerol-3-phosphate acyltransferase (C18:1) | H+ + Glycerol-3-phosphate + Octadecenoyl-ACP => ACP + 1-octadec-11-enoyl-sn-glycerol 3-phosphate | cytosol | 2.3.1.15 | KN046818_1_3095 or KN046818_1_313 | -
myristoyl-glycerol-3-phosphate O-acyltransferase | Glycerol-3-phosphate + Myristoyl-CoA => CoA + 1-tetradecanoyl-sn-glycerol 3-phosphate | cytosol | 2.3.1.15 | KN046818_1_3095 or KN046818_1_313 | -
acyl-CoA:sn-glycerol-3-phosphate 1-O-acyltransferase | Glycerol-3-phosphate + strcoa => CoA + 1-octadecanoyl-sn-glycerol 3-phosphate | cytosol | 2.3.1.15 | KN046818_1_3095 or KN046818_1_313 | -
isoheptadecanoyl-glycerol-3-phosphate O-acyltransferase | Glycerol-3-phosphate + fa11coa => CoA + 1-isoheptadecanoyl-sn-glycerol 3-phosphate | cytosol | 2.3.1.15 | KN046818_1_3095 or KN046818_1_313 | -
isoheptadecanoyl-1-acylglycerol-3-phosphate O-acyltransferase | fa11coa + 1-isoheptadecanoyl-sn-glycerol 3-phosphate => H+ + CoA + 1,2-diisoheptadecanoyl-sn-glycerol 3-phosphate | cytosol | 2.3.1.51 | KN046818_1_3123 or KN046818_1_4661 | -
anteisoheptadecanoyl-glycerol-3-phosphate O-acyltransferase | Glycerol-3-phosphate + fa12coa => CoA + 1-anteisoheptadecanoyl-sn-glycerol 3-phosphate | cytosol | 2.3.1.15 | KN046818_1_3095 or KN046818_1_313 | -
anteisoheptadecanoyl-1-acylglycerol-3-phosphate O-acyltransferase | fa12coa + 1-anteisoheptadecanoyl-sn-glycerol 3-phosphate => H+ + CoA + 1,2-dianteisoheptadecanoyl-sn-glycerol 3-phosphate | cytosol | 2.3.1.51 | KN046818_1_3123 or KN046818_1_4661 | -
isotetradecanoyl-glycerol-3-phosphate O-acyltransferase | Glycerol-3-phosphate + fa1coa => CoA + 1-isotetradecanoyl-sn-glycerol 3-phosphate | cytosol | 2.3.1.15 | KN046818_1_3095 or KN046818_1_313 | -
isotetradecanoyl-1-acylglycerol-3-phosphate O-acyltransferase | fa1coa + 1-isotetradecanoyl-sn-glycerol 3-phosphate => H+ + CoA + 1,2-diisotetradecanoyl-sn-glycerol 3-phosphate | cytosol | 2.3.1.51 | KN046818_1_3123 or KN046818_1_4661 | -
isopentadecanoyl-glycerol-3-phosphate O-acyltransferase | Glycerol-3-phosphate + fa3coa => CoA + 1-isopentadecanoyl-sn-glycerol 3-phosphate | cytosol | 2.3.1.15 | KN046818_1_3095 or KN046818_1_313 | -
isopentadecanoyl-1-acylglycerol-3-phosphate O-acyltransferase | fa3coa + 1-isopentadecanoyl-sn-glycerol 3-phosphate => H+ + CoA + 1,2-diisopentadecanoyl-sn-glycerol 3-phosphate | cytosol | 2.3.1.51 | KN046818_1_3123 or KN046818_1_4661 | -
anteisopentadecanoyl-glycerol-3-phosphate O-acyltransferase | Glycerol-3-phosphate + fa4coa => CoA + 1-anteisopentadecanoyl-sn-glycerol 3-phosphate | cytosol | 2.3.1.15 | KN046818_1_3095 or KN046818_1_313 | -
anteisopentadecanoyl-1-acylglycerol-3-phosphate O-acyltransferase | fa4coa + 1-anteisopentadecanoyl-sn-glycerol 3-phosphate => H+ + CoA + 1,2-dianteisopentadecanoyl-sn-glycerol 3-phosphate | cytosol | 2.3.1.51 | KN046818_1_3123 or KN046818_1_4661 | -
isohexadecanoyl-glycerol-3-phosphate O-acyltransferase | Glycerol-3-phosphate + fa6coa => CoA + 1-isohexadecanoyl-sn-glycerol 3-phosphate | cytosol | 2.3.1.15 | KN046818_1_3095 or KN046818_1_313 | -
isohexadecanoyl-1-acylglycerol-3-phosphate O-acyltransferase | fa6coa + 1-isohexadecanoyl-sn-glycerol 3-phosphate => H+ + CoA + 1,2-diisohexadecanoyl-sn-glycerol 3-phosphate | cytosol | 2.3.1.51 | KN046818_1_3123 or KN046818_1_4661 | -
palmitoyl-1-acylglycerol-3-phosphate O-acyltransferase | Palmitoyl-CoA + 1-hexadecanoyl-sn-glycerol 3-phosphate => CoA + 1,2-dihexadecanoyl-sn-glycerol 3-phosphate | cytosol | 2.3.1.51 | KN046818_1_3123 or KN046818_1_4661 | -